iFF708 (Sophlechim/Modelagem-in-silico-de-plataformas-microbianas-em-escala-gen-mica): Proline biosynthesis
Organism: Saccharomyces cerevisiae S288C
9 reactions and 4 genes.

1. Spontaneous conversion
   L-glutamate 5-semialdehyde_C5H9NO3 <-> (S)-1-pyrroline-5-carboxylate_C5H7NO2  (mitochondrion)

2. Proline oxidase, mitochondrial, EC 1.5.99.8
   L-proline_C5H9NO2 + NAD(+)_C21H27N7O14P2 -> (S)-1-pyrroline-5-carboxylate_C5H7NO2 + NADH_C21H29N7O14P2  (mitochondrion)
   Genes: PUT1 [YLR142W]

3. Glutamate 5-kinase, EC 2.7.2.11
   L-glutamate_C5H9NO4 + ATP_C10H16N5O13P3 -> D-alpha-glutamyl phosphate_C5H10NO7P + ADP_C10H15N5O10P2  (cytosol)
   Genes: PRO1 [YDR300C]

4. Gamma-glutamyl phosphate reductase, EC 1.2.1.41
   D-alpha-glutamyl phosphate_C5H10NO7P + NADH_C21H29N7O14P2 -> phosphate_H3O4P + L-glutamate 5-semialdehyde_C5H9NO3 + NAD(+)_C21H27N7O14P2  (cytosol)
   Genes: PRO2 [YOR323C]

5. Spontaneous conversion
   L-glutamate 5-semialdehyde_C5H9NO3 <-> (S)-1-pyrroline-5-carboxylate_C5H7NO2  (cytosol)

6. Pyrroline-5-carboxylate reductase, EC 1.5.1.2
   NADPH_C21H30N7O17P3 + (S)-1-pyrroline-5-carboxylate_C5H7NO2 -> L-proline_C5H9NO2 + NADP(+)_C21H28N7O17P3  (cytosol)
   Genes: PRO3 [YER023W]

7. Gamma-glutamyl phosphate reductase, EC 1.2.1.41
   D-alpha-glutamyl phosphate_C5H10NO7P + NADPH_C21H30N7O17P3 -> NADP(+)_C21H28N7O17P3 + phosphate_H3O4P + L-glutamate 5-semialdehyde_C5H9NO3  (cytosol)
   Genes: PRO2 [YOR323C]

8. Pyrroline-5-carboxylate reductase, EC 1.5.1.2
   NADPH_C21H30N7O17P3 + L-1-pyrroline-3-hydroxy-5-carboxylate_C5H7NO3 -> NADP(+)_C21H28N7O17P3 + trans-4-hydroxy-L-proline_C5H9NO3  (cytosol)
   Genes: PRO3 [YER023W]

9. Pyrroline-5-carboxylate reductase, EC 1.5.1.2
   NADH_C21H29N7O14P2 + L-1-pyrroline-3-hydroxy-5-carboxylate_C5H7NO3 -> trans-4-hydroxy-L-proline_C5H9NO3 + NAD(+)_C21H27N7O14P2  (cytosol)
   Genes: PRO3 [YER023W]

Genes: PRO2, PUT1, PRO1, PRO3